Exchange/demand reaction in Staphylococcus aureus HI010B
Subsystem of AGORA2 Staphylococcus aureus HI010B, a genome-scale metabolic model of Staphylococcus aureus HI010B, version 2.01. It holds 186 reactions and 111 genes.

- ATP + Water -> ADP + proton + hydrogenphosphate in the cytosol. Demand for ATP, Cytosolic, no gene assigned.
- -> DNA replication in the cytosol. DNA replication, encoded by SUY_RS12100 and SUY_RS04285 and SUY_RS12525 and SUY_RS09925 and (SUY_RS06070 or SUY_RS14675) and SUY_RS11655 and SUY_RS11980 and SUY_RS04300 and SUY_RS10110 and SUY_RS04305 and unknown gene and SUY_RS12625 and unknown gene and SUY_RS11660 and SUY_RS10665 and SUY_RS10660 and SUY_RS11245 and SUY_RS06495 and SUY_RS10030 and SUY_RS06530 and SUY_RS04280 and SUY_RS13805 and SUY_RS13800.
- -> Protein biosynthesis in the cytosol. Protein biosynthesis, encoded by SUY_RS07255 and SUY_RS10225 and SUY_RS12310 and SUY_RS15420 and SUY_RS15370 and SUY_RS12755 and SUY_RS15345 and SUY_RS13775 and SUY_RS15365 and SUY_RS15280 and SUY_RS12045 and SUY_RS10050 and SUY_RS10140 and SUY_RS06560 and SUY_RS04320 and SUY_RS15355 and (SUY_RS10570 or SUY_RS11925 or SUY_RS17955) and SUY_RS12505 and SUY_RS15340 and SUY_RS12500 and SUY_RS15300 and SUY_RS15325 and SUY_RS15335 and SUY_RS08860 and SUY_RS06910 and SUY_RS12705 and SUY_RS15290 and SUY_RS06655 and SUY_RS11155 and SUY_RS12305 and SUY_RS15360 and SUY_RS15250 and SUY_RS06065 and SUY_RS06830 and SUY_RS15380 and SUY_RS06905 and SUY_RS09980 and SUY_RS12390 and (SUY_RS06695 or SUY_RS0103030) and SUY_RS12900 and SUY_RS15400 and unknown gene and SUY_RS15410 and SUY_RS06875 and SUY_RS09550 and SUY_RS15385 and SUY_RS12095 and SUY_RS15415 and SUY_RS15395 and SUY_RS09500 and SUY_RS13785 and SUY_RS09555 and SUY_RS15375 and SUY_RS14790 and SUY_RS15295 and SUY_RS15390 and SUY_RS12430 and (SUY_RS15350 or SUY_RS10575) and SUY_RS15255 and SUY_RS06075 and SUY_RS06880 and SUY_RS10065 and SUY_RS15405 and SUY_RS09940 and SUY_RS06870 and SUY_RS12380 and SUY_RS15330 and unknown gene and SUY_RS04350 and SUY_RS04275 and SUY_RS09830 and SUY_RS12520 and SUY_RS15320 and unknown gene and SUY_RS13780 and SUY_RS06820 and SUY_RS12250.
- -> RNA transcription in the cytosol. RNA transcription, encoded by SUY_RS04380 and SUY_RS11975 and SUY_RS15285 and SUY_RS04375 and SUY_RS04270 and unknown gene and SUY_RS10060 and SUY_RS06895 and SUY_RS11170 and SUY_RS06890 and SUY_RS10190 and SUY_RS10025 and unknown gene.
Boundary reactions, cytosol, leaves the system: 4-Hydroxy-benzyl alcohol; 5-deoxyribose; 5-Methylthio-D-ribose; S-Adenosyl-4-methylthio-2-oxobutanoate; Hydroquinone; Sodium; Biotin; 5-Deoxyadenosine; KDO(2)-lipid IV(A) with laurate; teichuronic acid (GlcA + GalNac, 45 repeating unit).
Boundary reactions, cytosol, both ways: 4,5-dihydroxy-2,3-pentanedione; Produced biomass; Peptidoglycan polymer (n-1 subunits); Sulfur.
Boundary reactions, extracellular space, both ways: 2-Oxobutanoate; 4-Amino-5-hydroxymethyl-2-methylpyrimidine; 5-Aminosalicylic Acid (Mesalamine); 7-Aminoclonazepam; Acetate; N-Acetyl-5-Aminosalicylic Acid; Acetaldehyde; N-acetyl-D-glucosamine; N-Acetylisoniazid; N-acetylneuraminate; (R)-Acetoin; Adenine; Adenosine; Adenosylcobalamin; 2-Oxoglutarate; D-alanine; L-alanine; L-alanyl-L-aspartate; L-alanyl-L-glutamine; L-alanyl-L-glutamate; L-alanylglycine; L-alanyl-L-histidine; L-alanyl-L-leucine; L-alanyl-L-threonine; 7-Amino Nitrozepam; L-arabinose; Arbutin; L-arginine; Arsenobetaine; arsenite; arsenate; L-aspartate; Biotin; benzoate; Benzamide; calcium(2+); Cob(I)alamin; Cadmium; L-cysteinylglycine; Chloramphenicol; Choline; Choline sulfate; Citrate; Chloride; Carbon dioxide; Co2+; L-Carnitine; crotonobetaine; Cu2+; L-cysteine; Cytidine; Clonazepam; 2-deoxyadenosine; Deoxycytidine; Gemcitabine; 2,2-Difluorodeoxyuridine; Deoxyguanosine; Diacetyl; Deoxyinosine; 2-deoxy-D-ribose; Deoxyuridine; Ethanol; formaldehyde; Fe2+; Fe3+; Ferrichrome; Folate; Formate; D-Fructose; L-Fucose 1-phosphate; D-Glucose 6-phosphate; D-Galactose; galactitol; D-Glucosamine; gamma-butyrobetaine; D-glucose; D-gluconate; L-glutamine; L-glutamate; Glycine; Glycyl-L-asparagine; Glycyl-L-aspartate; glycine betaine; Glycerol; Glycerol 3-phosphate; Gly-Cys; Glycyl-L-glutamine; Glycyl-L-glutamate; Glycylleucine; Glycyl-L-methionine; Glycylphenylalanine; Glycylproline; Glycyl-L-tyrosine; proton; Water; Hydrogen sulfide; Hg2+; L-histidine; L-isoleucine; Inosine; Isoniazid; potassium; D-lactate; L-lactate; Lactose; L-leucine; L-lysine; L-malate; Maltose; Maltohexaose; maltotriose; D-Mannose; D-Mannose 6-phosphate; methanol; D-Methionine; L-methionine; L-methionyl-L-alanine; L-methionine-R-sulfoxide; L-Methionine Sulfoxide; magnesium; Mn2+; D-Mannitol; Menaquinone 7; Menaquinone 8; Sodium; Nicotinate; Nicotinamide; Nitrosochloramphenicol; Ammonium; nickel; Nitrite; Nitrate; Nitrazepam, Benzalin, Neozepam; O2; octadecanoate (n-C18:0); Ornithine; Lead; Protoheme; hydrogenphosphate; Pimelate; (R)-Pantothenate; Diphosphate; L-proline; Putrescine; R406; R788 (Fostamatinib); D-ribose; Riboflavin; Salicin; D-glucitol.
Boundary reactions, extracellular space, both ways: D-serine; L-serine; Siroheme; sulfate; Spermidine; Succinate; Sucrose; Thiamin; Thymidine; trimethylamine; Trimethylamine N-oxide; Trehalose; uracil; Urea; Uridine; L-valine; Xanthine; Zinc.

Genes: SUY_RS12100, SUY_RS04285, SUY_RS12525, SUY_RS09925, SUY_RS06070, SUY_RS14675, SUY_RS11655, SUY_RS11980, SUY_RS04300, SUY_RS10110, SUY_RS04305, SUY_RS12625, SUY_RS11660, SUY_RS10665, SUY_RS10660, SUY_RS11245, SUY_RS06495, SUY_RS10030, SUY_RS06530, SUY_RS04280, SUY_RS13805, SUY_RS13800, SUY_RS07255, SUY_RS10225, SUY_RS12310, SUY_RS15420, SUY_RS15370, SUY_RS12755, SUY_RS15345, SUY_RS13775, SUY_RS15365, SUY_RS15280, SUY_RS12045, SUY_RS10050, SUY_RS10140, SUY_RS06560, SUY_RS04320, SUY_RS15355, SUY_RS10570, SUY_RS11925, SUY_RS17955, SUY_RS12505, SUY_RS15340, SUY_RS12500, SUY_RS15300, SUY_RS15325, SUY_RS15335, SUY_RS08860, SUY_RS06910, SUY_RS12705, SUY_RS15290, SUY_RS06655, SUY_RS11155, SUY_RS12305, SUY_RS15360, SUY_RS15250, SUY_RS06065, SUY_RS06830, SUY_RS15380, SUY_RS06905, SUY_RS09980, SUY_RS12390, SUY_RS06695, SUY_RS0103030, SUY_RS12900, SUY_RS15400, SUY_RS15410, SUY_RS06875, SUY_RS09550, SUY_RS15385, SUY_RS12095, SUY_RS15415, SUY_RS15395, SUY_RS09500, SUY_RS13785, SUY_RS09555, SUY_RS15375, SUY_RS14790, SUY_RS15295, SUY_RS15390, SUY_RS12430, SUY_RS15350, SUY_RS10575, SUY_RS15255, SUY_RS06075, SUY_RS06880, SUY_RS10065, SUY_RS15405, SUY_RS09940, SUY_RS06870, SUY_RS12380, SUY_RS15330, SUY_RS04350, SUY_RS04275, SUY_RS09830, SUY_RS12520, SUY_RS15320, SUY_RS13780, SUY_RS06820, SUY_RS12250, SUY_RS04380, SUY_RS11975, SUY_RS15285, SUY_RS04375, SUY_RS04270, SUY_RS10060, SUY_RS06895, SUY_RS11170, SUY_RS06890, SUY_RS10190, SUY_RS10025